Model Exported from COBRA Toolbox (emilpaulitz/PCM): Sulfur metabolism
Organism: an organism or community that the file does not name
10 reactions and 5 genes.

reaction | equation | compartment | EC | gene rule | PMID
sulfite:oxygen oxidoreductase | H2O, water + O2, oxygen + Sulfite + 0.447034 prot_standard -> Hydrogen peroxide + Sulfate | chloroplast | 1.8.3.1 | - | -
O3-acetyl-L-serine:hydrogen-sulfide 2-amino-2-carboxyethyltransferase; | O-Acetyl-L-serine + Hydrosulfide + 0.0414057 prot_G00520 -> Acetate + Cysteine | chloroplast | 2.5.1.47 | ATTanz_1_2G42990 | -
3'-phospho-5'-adenylyl sulfate 3'-phosphohydrolase | H2O, water + 3'-Phosphoadenylyl sulfate + 0.447034 prot_standard -> Orthophosphate + 4 H+, proton + Adenosine 5-phosphosulfate | chloroplast | 3.1.3.7 | - | -
ATP:adenylylsulfate 3'-phosphotransferase | Adenosine 5-triphosphate + 3 H+, proton + Adenosine 5-phosphosulfate + 0.165483 prot_Q43295 -> Adenosine 5-diphosphate + 3'-Phosphoadenylyl sulfate | chloroplast | 2.7.1.25 | At2g14750 | -
ATP:adenylylsulfate 3'-phosphotransferase | Adenosine 5-triphosphate + 3 H+, proton + Adenosine 5-phosphosulfate + 0.17765 prot_O49196 -> Adenosine 5-diphosphate + 3'-Phosphoadenylyl sulfate | chloroplast | 2.7.1.25 | At4g39940 | -
ATP:adenylylsulfate 3'-phosphotransferase | Adenosine 5-triphosphate + 3 H+, proton + Adenosine 5-phosphosulfate + 0.18925 prot_Q84JF0 -> Adenosine 5-diphosphate + 3'-Phosphoadenylyl sulfate | chloroplast | 2.7.1.25 | At5g67520 | -
O4-succinyl-L-homoserine:hydrogen sulfide S-(3-amino-3-carboxypropyl)transferase; | H+, proton + O-Succinyl-L-homoserine + Hydrosulfide + 0.447034 prot_standard -> Succinate + Homocysteine | chloroplast | 2.5.1.48 | - | -
succinyl-CoA:L-homoserine O-succinyltransferase | H+, proton + Succinyl-CoA + Homoserine + 0.447034 prot_standard -> O-Succinyl-L-homoserine + CoA | chloroplast | 2.3.1.46 | - | -
succinyl-CoA:L-homoserine O-succinyltransferase (reversible) | O-Succinyl-L-homoserine + CoA + 0.447034 prot_standard -> H+, proton + Succinyl-CoA + Homoserine | chloroplast | 2.3.1.46 | - | -
adenylylsulfate sulfohydrolase | H2O, water + Adenosine 5-phosphosulfate + 0.0915814 prot_Q8GUN2 -> Adenosine 5-monophosphate + 2 H+, proton + Sulfate | chloroplast | 3.6.2.1 | At3g56490 | -

Genes: At2g14750, At4g39940, At5g67520, At3g56490, ATTanz_1_2G42990